mupirocin biosynthesis in an organism or community that the file does not name
Subsystem of GCA_023347275.1 (dienerlab/2026_strain_course), a genome-scale metabolic model of an organism or community that the file does not name. It holds 3 reactions and 2 genes.

1. Malonyl-CoA:[acyl-carrier-protein] S-malonyltransferase, EC 2.3.1.39
   Malonyl-CoA + ACP → CoA + Malonyl-acyl-carrierprotein-  (cytosol)
   Genes: CP094468_1_1837
   KEGG R01626; MetaNetX MNXR101421

2. malonyl-[acyl-carrier-protein] carboxy-lyase, EC 2.3.1.-, 2.3.1.41, 4.1.1.-
   H+ + Malonyl-acyl-carrierprotein- → CO2 + Acetyl-ACP  (cytosol)
   KEGG R09482; MetaNetX MNXR101327

3. dTDP-4-amino-4,6-dideoxy-D-glucose acetyltransferase, EC 4.6.1.12
   Acetyl-CoA + dTDP-4-amino-4,6-dideoxy-D-galactose → H+ + CoA + dTDP-4-acetamido-4,6-dideoxy-D-galactose  (cytosol)
   Genes: CP094468_1_1807 or CP094468_1_1837
   KEGG R10142; MetaNetX MNXR104757

Genes: CP094468_1_1837, CP094468_1_1807